One subsystem of 2702.191 (emmamglass/bacterialvaginosis_interactions), a genome-scale metabolic model of Gardnerella vaginalis: 5 reactions and 6 genes.
The model file names no subsystems; reactions are grouped by the subsystem or pathway that their identifiers have in BiGG, VMH, KEGG or MetaCyc, so a group may be only a fragment of its pathway.
The model names genes by KEGG entries, such as gvh:HMPREF9231_0845. These are probably homologs, not this organism's own genes.

1. 2-Hydroxybutyrate:NAD+ oxidoreductase, EC 1.1.1.27
   2-Hydroxybutyrate + NAD <-> 2-Oxobutyrate + NADH + H+  (cytosol)
   Genes: gvh:HMPREF9231_0845 or gvg:HMPREF0421_20527

2. 2-Oxobutanoate formate lyase, EC 2.3.1.-, 2.3.1.54
   CoA + 2-Oxobutyrate <-> Formate + Propionyl-CoA  (cytosol)
   Genes: gvg:HMPREF0421_20633

3. PTAALT-RXN, EC 2.3.1.-, 2.3.1.222, 2.3.1.8
   Propionyl-CoA + Phosphate <-> Propionyl phosphate + CoA  (cytosol)
   Genes: gvh:HMPREF9231_0975

4. ATP:propanoate phosphotransferase, EC 2.7.2.1, 2.7.2.15
   Propionate + ATP <-> ADP + Propionyl phosphate  (cytosol)
   Genes: gvh:HMPREF9231_0976

5. Propane-1,2-diol:NAD+ oxidoreductase, EC 1.1.1.77
   1,2-Propanediol + NAD <-> NADH + H+ + L-Lactaldehyde  (cytosol)
   Genes: gvh:HMPREF9231_0868

Genes: gvh:HMPREF9231_0975, gvh:HMPREF9231_0845, gvg:HMPREF0421_20527, gvg:HMPREF0421_20633, gvh:HMPREF9231_0868, gvh:HMPREF9231_0976

Subsystem: Propanoate metabolism